S_sonnei (behzadk/ParaGEM): Lipopolysaccharide Biosynthesis / Recycling
Organism: an organism or community that the file does not name
61 reactions and 55 genes.
The model file names no subsystems; reactions are grouped by the subsystem or pathway that their identifiers have in BiGG, VMH, KEGG or MetaCyc, so a group may be only a fragment of its pathway.

1. Enterobacterial common antigen transferase (flippase, cytoplasm to periplasm)
   Undecaprenyl-diphospho N-acetylglucosamine-N-acetylmannosaminuronate-N-acetamido-4,6-dideoxy-D-galactose [cytosol] => Undecaprenyl-diphospho N-acetylglucosamine-N-acetylmannosaminuronate-N-acetamido-4,6-dideoxy-D-galactose [periplasm]
   Genes: EFZ53249_1

2. Enterobacterial common antigen polymerase (periplasm)
   2 Undecaprenyl-diphospho N-acetylglucosamine-N-acetylmannosaminuronate-N-acetamido-4,6-dideoxy-D-galactose => (enterobacterial common antigen)x2 undecaprenyl-diphosphate + H+ + Undecaprenyl diphosphate  (periplasm)
   Genes: EFZ53251_1 and EFZ53344_1

3. Enterobacterial common antigen polymerase (periplasm)
   (enterobacterial common antigen)x2 undecaprenyl-diphosphate + Undecaprenyl-diphospho N-acetylglucosamine-N-acetylmannosaminuronate-N-acetamido-4,6-dideoxy-D-galactose => (enterobacterial common antigen)x3 undecaprenyl-diphosphate + H+ + Undecaprenyl diphosphate  (periplasm)
   Genes: EFZ53251_1 and EFZ53344_1

4. Enterobacterial common antigen polymerase (periplasm)
   (enterobacterial common antigen)x3 undecaprenyl-diphosphate + Undecaprenyl-diphospho N-acetylglucosamine-N-acetylmannosaminuronate-N-acetamido-4,6-dideoxy-D-galactose => (enterobacterial common antigen)x4 undecaprenyl-diphosphate + H+ + Undecaprenyl diphosphate  (periplasm)
   Genes: EFZ53251_1 and EFZ53344_1

5. Enterobacterial common antigen (x4) O-antigen ligase (periplasm)
   Core oligosaccharide lipid A + (enterobacterial common antigen)x4 undecaprenyl-diphosphate => (enterobacterial common antigen)x4 core oligosaccharide lipid A + H+ + Undecaprenyl diphosphate  (periplasm)
   Genes: EFZ52631_1

6. Enterobacterial common antigen (x4) core oligosaccharide lipid A transport via ABC system (periplasm to extracellular)
   ATP [cytosol] + H2O [cytosol] + (enterobacterial common antigen)x4 core oligosaccharide lipid A [periplasm] => ADP [cytosol] + H+ [cytosol] + Phosphate [cytosol] + (enterobacterial common antigen)x4 core oligosaccharide lipid A [extracellular space]
   Genes: EFZ50950_1 and EFZ50951_1 and EFZ50952_1 and EFZ52384_1 and EFZ52385_1

7. Lipid A core kinase (periplasm)
   Core oligosaccharide lipid A + Undecaprenyl diphosphate => Core oligosaccharide lipid A diphosphate + Undecaprenyl phosphate  (periplasm)
   Genes: EFZ54360_1

8. Core oligosaccharide lipid A diphosphate transport via ABC system (periplasm to extracellular)
   ATP [cytosol] + H2O [cytosol] + Core oligosaccharide lipid A diphosphate [periplasm] => ADP [cytosol] + H+ [cytosol] + Phosphate [cytosol] + Core oligosaccharide lipid A diphosphate [extracellular space]
   Genes: EFZ50950_1 and EFZ50951_1 and EFZ50952_1 and EFZ52384_1 and EFZ52385_1

9. Undecaprenyl phosphate transport (cytoplasm to periplasm)
   Undecaprenyl phosphate [periplasm] => Undecaprenyl phosphate [cytosol]

10. Undecaprenyl phosphate-L-Ara4FN transferase
   Undecaprenyl phosphate + Uridine 5''-diphospho-{beta}-4-deoxy-4-formamido-L-arabinose => Undecaprenyl phosphate-4-amino-4-formyl-L-arabinose + UDP  (cytosol)
   Genes: EFZ54260_1

11. Undecaprenyl phosphate-L-Ara4FN formylase
   H2O + Undecaprenyl phosphate-4-amino-4-formyl-L-arabinose => Formate + Undecaprenyl phosphate-4-amino-4-deoxy-L-arabinose  (cytosol)
   Genes: EFZ54258_1

12. Transport (cytoplasm to periplasm)
   Undecaprenyl phosphate-4-amino-4-deoxy-L-arabinose [cytosol] => Undecaprenyl phosphate-4-amino-4-deoxy-L-arabinose [periplasm]
   Genes: EFZ54255_1 and EFZ54256_1

13. 4-amino-4-deoxy-L-arabinotransferase (LPS lipid A modification, periplasmic face of membrane))
   Core oligosaccharide lipid A + Undecaprenyl phosphate-4-amino-4-deoxy-L-arabinose => 4-Amino-4-deoxy-L-arabinose modified core oligosaccharide lipid A + Undecaprenyl phosphate  (periplasm)
   Genes: EFZ54257_1

14. Arabinose modified core oligosaccharide lipid A transport via ABC system (periplasm to extracellular)
   ATP [cytosol] + H2O [cytosol] + 4-Amino-4-deoxy-L-arabinose modified core oligosaccharide lipid A [periplasm] => ADP [cytosol] + H+ [cytosol] + Phosphate [cytosol] + 4-Amino-4-deoxy-L-arabinose modified core oligosaccharide lipid A [extracellular space]
   Genes: EFZ50950_1 and EFZ50951_1 and EFZ50952_1 and EFZ52384_1 and EFZ52385_1

15. KDO(2)-lipid IV A transport via ABC system (periplasm to extracellular)
   ATP [cytosol] + H2O [cytosol] + KDO(2)-lipid IV(A) [periplasm] => ADP [cytosol] + H+ [cytosol] + Phosphate [cytosol] + KDO(2)-lipid IV(A) [extracellular space]
   Genes: EFZ50950_1 and EFZ50951_1 and EFZ50952_1 and EFZ52384_1 and EFZ52385_1

16. 3-deoxy -D-manno-octulosonic -acid 8-phosphate synthase, EC 2.5.1.55
   D-Arabinose 5-phosphate + H2O + Phosphoenolpyruvate => 3-Deoxy-D-manno-octulosonate 8-phosphate + Phosphate  (cytosol)
   Genes: EFZ54066_1

17. 3-deoxy-manno-octulosonate-8-phosphatase, EC 3.1.3.45
   H2O + 3-Deoxy-D-manno-octulosonate 8-phosphate => 3-Deoxy-D-manno-2-octulosonate + Phosphate  (cytosol)
   Genes: EFZ50949_1

18. 3-deoxy-manno-octulosonate cytidylyltransferase, EC 2.7.7.38
   CTP + 3-Deoxy-D-manno-2-octulosonate => CMP-3-deoxy-D-manno-octulosonate + Diphosphate  (cytosol)
   Genes: EFZ51176_1

19. 3-deoxy-D-manno-octulosonic acid transferase, EC 2.4.99.12
   CMP-3-deoxy-D-manno-octulosonate + 2,3,2'3'-Tetrakis(beta-hydroxymyristoyl)-D-glucosaminyl-1,6-beta-D-glucosamine 1,4'-bisphosphate => CMP + H+ + KDO-lipid IV(A)  (cytosol)
   Genes: EFZ52623_1

20. 3-deoxy-D-manno-octulosonic acid transferase, EC 2.4.99.13
   CMP-3-deoxy-D-manno-octulosonate + KDO-lipid IV(A) => CMP + H+ + KDO(2)-lipid IV(A)  (cytosol)
   Genes: EFZ52623_1

21. Endotoxin Synthesis (lauroyl transferase), EC 2.3.1.241
   Dodecanoyl-ACP (n-C12:0ACP) + KDO(2)-lipid IV(A) => Acyl carrier protein + KDO(2)-lipid IV(A) with laurate  (cytosol)
   Genes: EFZ51346_1

22. UDP-N-acetylglucosamine acyltransferase, EC 2.3.1.129
   (R)-3-Hydroxytetradecanoyl-[acyl-carrier protein] + UDP-N-acetyl-D-glucosamine <=> Acyl carrier protein + UDP-3-O-(3-hydroxytetradecanoyl)-N-acetylglucosamine  (cytosol)
   Genes: EFZ51664_1 or (EFZ51389_1 and EFZ51664_1)

23. UDP-3-O-acetylglucosamine deacetylase, EC 3.5.1.108
   H2O + UDP-3-O-(3-hydroxytetradecanoyl)-N-acetylglucosamine => Acetate + UDP-3-O-(3-hydroxytetradecanoyl)-D-glucosamine  (cytosol)
   Genes: EFZ51759_1

24. UDP-3-O-(3-hydroxymyristoyl)glucosamine acyltransferase, EC 2.3.1.191
   (R)-3-Hydroxytetradecanoyl-[acyl-carrier protein] + UDP-3-O-(3-hydroxytetradecanoyl)-D-glucosamine => Acyl carrier protein + H+ + UDP-2,3-bis(3-hydroxytetradecanoyl)glucosamine  (cytosol)
   Genes: EFZ51662_1

25. Lipid A disaccaride synthase, EC 2.4.1.182
   2,3-Bis(3-hydroxytetradecanoyl)-beta-D-glucosaminyl 1-phosphate + UDP-2,3-bis(3-hydroxytetradecanoyl)glucosamine => H+ + Lipid A Disaccharide + UDP  (cytosol)
   Genes: EFZ51665_1

26. Tetraacyldisaccharide 4'kinase, EC 2.7.1.130
   ATP + Lipid A Disaccharide => ADP + H+ + 2,3,2'3'-Tetrakis(beta-hydroxymyristoyl)-D-glucosaminyl-1,6-beta-D-glucosamine 1,4'-bisphosphate  (cytosol)
   Genes: EFZ51172_1

27. UDP-sugar hydrolase, EC 3.6.1.54
   H2O + UDP-2,3-bis(3-hydroxytetradecanoyl)glucosamine => 2 H+ + 2,3-Bis(3-hydroxytetradecanoyl)-beta-D-glucosaminyl 1-phosphate + UMP  (cytosol)
   Genes: EFZ49775_1 or EFZ50097_1

28. Endotoxin Synthesis (myristoyl transferase), EC 2.3.1.243
   KDO(2)-lipid IV(A) with laurate + Myristoyl-ACP (n-C14:0ACP) => Acyl carrier protein + KDO(2)-lipid (A)  (cytosol)
   Genes: EFZ50812_1 or EFZ53360_1

29. Heptosyltransferase I (LPS core synthesis), EC 2.4
   ADP-L-glycero-D-manno-heptose + KDO(2)-lipid (A) => ADP + H+ + Heptosyl-kdo2-lipidA  (cytosol)
   Genes: EFZ52632_1

30. Heptosyltransferase II (LPS core synthesis), EC 2
   ADP-L-glycero-D-manno-heptose + Heptosyl-kdo2-lipidA => ADP + H+ + Heptosyl-heptosyl-kdo2-lipidA  (cytosol)
   Genes: EFZ52633_1

31. LPS heptose kinase I (LPS core synthesis)
   ATP + Heptosyl-heptosyl-kdo2-lipidA => ADP + H+ + Phospho-heptosyl-heptosyl-kdo2-lipidA  (cytosol)
   Genes: EFZ52626_1 or EFZ54280_1

32. Heptosyltransferase III (LPS core synthesis)
   ADP-L-glycero-D-manno-heptose + Phospho-heptosyl-heptosyl-kdo2-lipidA => ADP + H+ + Heptosyl-phospho-heptosyl-heptosyl-kdo2-lipidA  (cytosol)
   Genes: EFZ52624_1

33. LPS heptose kinase II (LPS core synthesis)
   ATP + Heptosyl-phospho-heptosyl-heptosyl-kdo2-lipidA => ADP + H+ + Phospho-heptosyl-phospho-heptosyl-heptosyl-kdo2-lipidA  (cytosol)
   Genes: EFZ52629_1

34. 3-deoxy-D-manno-octulosonic acid transferase III (LPS core biosynthesis)
   CMP-3-deoxy-D-manno-octulosonate + Phospho-heptosyl-phospho-heptosyl-heptosyl-kdo2-lipidA => CMP + H+ + Kdo-phospho-heptosyl-phospho-heptosyl-heptosyl-kdo2-lipidA  (cytosol)

35. Rhamnosyltransferase I (LPS core biosynthesis)
   DTDP-L-rhamnose + Kdo-phospho-heptosyl-phospho-heptosyl-heptosyl-kdo2-lipidA => DTDP + H+ + Inner core oligosaccharide lipid A (E coli)  (cytosol)

36. Glucosyltransferase I (LPS core synthesis)
   Inner core oligosaccharide lipid A (E coli) + UDPglucose => Glucosyl-inner core oligosaccharide lipid A + H+ + UDP  (cytosol)
   Genes: EFZ52625_1

37. Galactosyltransferase I (LPS core synthesis)
   Glucosyl-inner core oligosaccharide lipid A + UDPglucose => Galactosyl-glucosyl-inner core oligosaccharide lipid A + H+ + UDP  (cytosol)

38. Glucosyltransferase II (LPS core synthesis)
   Galactosyl-glucosyl-inner core oligosaccharide lipid A + UDPglucose => Glucosyl-galactosyl-glucosyl-inner core oligosaccharide lipid A + H+ + UDP  (cytosol)
   Genes: EFZ52627_1

39. Glucosyltransferase III (LPS core synthesis)
   Glucosyl-galactosyl-glucosyl-inner core oligosaccharide lipid A + UDPglucose => Glucosyl-glucosyl-galactosyl-glucosyl-inner core oligosaccharide lipid A + H+ + UDP  (cytosol)
   Genes: EFZ52630_1 or EFZ55112_1

40. Heptosyltransferase IV (LPS core synthesis), EC 2.4.1.56
   ADP-L-glycero-D-manno-heptose + Glucosyl-glucosyl-galactosyl-glucosyl-inner core oligosaccharide lipid A => ADP + Core oligosaccharide lipid A + H+  (cytosol)

41. Core oligosaccharide lipid A transport via ABC system (periplasm)
   ATP [cytosol] + Core oligosaccharide lipid A [cytosol] + H2O [cytosol] => ADP [cytosol] + H+ [cytosol] + Phosphate [cytosol] + Core oligosaccharide lipid A [periplasm]
   Genes: EFZ50059_1 or EFZ51171_1

42. Core oligosaccharide lipid A transport via ABC system (periplasm to extracellular)
   ATP [cytosol] + H2O [cytosol] + Core oligosaccharide lipid A [periplasm] => ADP [cytosol] + H+ [cytosol] + Phosphate [cytosol] + Core oligosaccharide lipid A [extracellular space]
   Genes: EFZ50950_1 and EFZ50951_1 and EFZ50952_1 and EFZ52384_1 and EFZ52385_1

43. Core oligosaccharide lipid A:hexadecanoate transferase (n-C16:0) (extracellular membrane)
   Core oligosaccharide lipid A + H+ + Hexadecanoate (n-C16:0) => H2O + Hepta-acylated core oligosaccharide lipid A (E. coli)  (extracellular space)
   Genes: EFZ49885_1

44. Lipid A transport via ABC system (periplasm)
   ATP [cytosol] + H2O [cytosol] + KDO(2)-lipid (A) [cytosol] => ADP [cytosol] + H+ [cytosol] + Phosphate [cytosol] + KDO(2)-lipid (A) [periplasm]
   Genes: EFZ50059_1 or EFZ51171_1

45. Lipid A transport via ABC system (periplasm to extracellular)
   ATP [cytosol] + H2O [cytosol] + KDO(2)-lipid (A) [periplasm] => ADP [cytosol] + H+ [cytosol] + Phosphate [cytosol] + KDO(2)-lipid (A) [extracellular space]
   Genes: EFZ50950_1 and EFZ50951_1 and EFZ50952_1 and EFZ52384_1 and EFZ52385_1

46. Lipid A:hexadecanoate transferase (n-C16:0) (extracellular membrane)
   H+ + Hexadecanoate (n-C16:0) + KDO(2)-lipid (A) => H2O + Hepta-acylated KDO(2)-lipid (A)  (extracellular space)
   Genes: EFZ49885_1

47. Phosphoethanolamine transferase (c-C16:1)
   KDO(2)-lipid (A) + Phosphatidylethanolamine (dihexadec-9enoyl, n-C16:1) => 1,2-Diacyl-sn-glycerol (dihexadec-9-enoyl, n-C16:1) + Phosphoethanolamine KDO(2)-lipid (A)  (periplasm)
   Genes: EFZ50402_1 or EFZ52702_1

48. Phosphoethanolamine lipid A transport via ABC system (periplasm to extracellular)
   ATP [cytosol] + H2O [cytosol] + Phosphoethanolamine KDO(2)-lipid (A) [periplasm] => ADP [cytosol] + H+ [cytosol] + Phosphate [cytosol] + Phosphoethanolamine KDO(2)-lipid (A) [extracellular space]
   Genes: EFZ50950_1 and EFZ50951_1 and EFZ50952_1 and EFZ52384_1 and EFZ52385_1

49. Phosphoethanolamine transferase (c-C16:1)
   KDO(2)-lipid (A) + Phosphatidylethanolamine (dioctadec-11-enoyl, n-C18:1) => 1,2-Diacyl-sn-glycerol (dioctadec-11-enoyl, n-C18:1) + Phosphoethanolamine KDO(2)-lipid (A)  (periplasm)
   Genes: EFZ50402_1 or EFZ52702_1

50. Endotoxin Synthesis (palmitoleoyl ACP)
   Cis-hexadec-9-enoyl-[acyl-carrier protein] (n-C16:1) + KDO(2)-lipid IV(A) => Acyl carrier protein + KDO(2)-lipid IV(A) with palmitoleoyl  (cytosol)
   Genes: EFZ54677_1

51. Endotoxin Synthesis (myristoyl transferase)
   KDO(2)-lipid IV(A) with palmitoleoyl + Myristoyl-ACP (n-C14:0ACP) => Acyl carrier protein + Cold adapted KDO(2)-lipid (A)  (cytosol)
   Genes: EFZ50812_1 or EFZ53360_1

52. Lipid (cold) A transport via ABC system (periplasm)
   ATP [cytosol] + H2O [cytosol] + Cold adapted KDO(2)-lipid (A) [cytosol] => ADP [cytosol] + H+ [cytosol] + Phosphate [cytosol] + Cold adapted KDO(2)-lipid (A) [periplasm]
   Genes: EFZ51171_1

53. Cold lipid A transport via ABC system (periplasm to extracellular)
   ATP [cytosol] + H2O [cytosol] + Cold adapted KDO(2)-lipid (A) [periplasm] => ADP [cytosol] + H+ [cytosol] + Phosphate [cytosol] + Cold adapted KDO(2)-lipid (A) [extracellular space]
   Genes: EFZ50950_1 and EFZ50951_1 and EFZ50952_1 and EFZ52384_1 and EFZ52385_1

54. Sedoheptulose 7-phosphate isomerase, EC 5.3.1.28
   Sedoheptulose 7-phosphate => D-Glycero-D-manno-heptose 7-phosphate  (cytosol)
   Genes: EFZ50895_1 or EFZ55130_1 or EFZ55220_1

55. D-glycero-D-manno-heptose 7-phosphate kinase
   ATP + D-Glycero-D-manno-heptose 7-phosphate => ADP + D-Glycero-D-manno-heptose 1,7-bisphosphate + H+  (cytosol)
   Genes: EFZ53791_1

56. D-glycero-D-manno-heptose 1,7-bisphosphate phosphatase
   D-Glycero-D-manno-heptose 1,7-bisphosphate + H2O => D-Glycero-D-manno-heptose 1-phosphate + Phosphate  (cytosol)
   Genes: EFZ51687_1

57. D-glycero-D-manno-hepose 1-phosphate adenyltransferase, EC 2.7.7.70
   ATP + D-Glycero-D-manno-heptose 1-phosphate + H+ => ADP-D-glycero-D-manno-heptose + Diphosphate  (cytosol)
   Genes: EFZ53791_1

58. ADP-D-glycero-D-manno-heptose epimerase, EC 5.1.3.20
   ADP-D-glycero-D-manno-heptose => ADP-L-glycero-D-manno-heptose  (cytosol)
   Genes: EFZ52634_1

59. UDP-glucuronate C-4'' decarboxylase, EC 1.1.1.305
   NAD+ + UDP-D-glucuronate => CO2 + NADH + UDP-4-keto-pyranose  (cytosol)
   Genes: EFZ54259_1

60. UDP-4''-ketopentose:UDP-4-amino-4-deoxy-L-arabinose aminotransferase, EC 2.6.1.87
   L-Glutamate + UDP-4-keto-pyranose <=> 2-Oxoglutarate + Uridine 5''-diphospho-{beta}-4-deoxy-4-amino-L-arabinose  (cytosol)
   Genes: EFZ52153_1 or EFZ54261_1

61. UDP-L-Ara4N formyltransferase, EC 2.1.2.13
   10-Formyltetrahydrofolate + Uridine 5''-diphospho-{beta}-4-deoxy-4-amino-L-arabinose => H+ + 5,6,7,8-Tetrahydrofolate + Uridine 5''-diphospho-{beta}-4-deoxy-4-formamido-L-arabinose  (cytosol)
   Genes: EFZ54259_1

Genes: EFZ50950_1, EFZ50951_1, EFZ50952_1, EFZ52384_1, EFZ52385_1, EFZ52634_1, EFZ50059_1, EFZ51171_1, EFZ54360_1, EFZ52631_1, EFZ53251_1, EFZ53344_1, EFZ53249_1, EFZ51346_1, EFZ50812_1, EFZ53360_1, EFZ54677_1, EFZ52625_1, EFZ52627_1, EFZ52630_1, EFZ55112_1, EFZ53791_1, EFZ51687_1, EFZ52626_1, EFZ54280_1, EFZ52629_1, EFZ52632_1, EFZ52633_1, EFZ52624_1, EFZ51176_1, EFZ50949_1, EFZ54066_1, EFZ54257_1, EFZ49885_1, EFZ51665_1, EFZ52623_1, EFZ50402_1, EFZ52702_1, EFZ50895_1, EFZ55130_1, EFZ55220_1, EFZ51172_1, EFZ51662_1, EFZ51664_1, EFZ51389_1, EFZ54259_1, EFZ52153_1, EFZ54261_1, EFZ51759_1, EFZ54255_1, EFZ54256_1, EFZ54258_1, EFZ54260_1, EFZ49775_1, EFZ50097_1